A KEGG organism pathway
Organism: Polymorphospora rubra (Prokaryotes > Bacteria > Actinomycetota > Polymorphospora)
Derived from the reference map by orthology, which does not show that the pathway is active here.

## Reaction sequence 1
(1) beta-D-Glucose 6-phosphate => D-Glucono-1,5-lactone 6-phosphate. beta-D-Glucose 6-phosphate + NADP+ <=> D-Glucono-1,5-lactone 6-phosphate + NADPH + H+ (R02736, EC 1.1.1.363, 1.1.1.49). Catalysed by glucose-6-phosphate 1-dehydrogenase: zwf (Prubr_02360). Alternatively: beta-D-Glucose 6-phosphate + NAD+ <=> D-Glucono-1,5-lactone 6-phosphate + NADH + H+ (R10907, EC 1.1.1.363). Catalysed by glucose-6-phosphate 1-dehydrogenase: zwf.
(2) D-Glucono-1,5-lactone 6-phosphate => 6-Phospho-D-gluconate. D-Glucono-1,5-lactone 6-phosphate + H2O <=> 6-Phospho-D-gluconate (R02035, EC 3.1.1.31). Catalysed by 6-phosphogluconolactonase: pgl (Prubr_02380); 6-phosphogluconolactonase: Prubr_10420.
(3) 6-Phospho-D-gluconate => D-Ribulose 5-phosphate. 6-Phospho-D-gluconate + NADP+ <=> D-Ribulose 5-phosphate + CO2 + NADPH + H+ (R01528, EC 1.1.1.44). Catalysed by 6-phosphogluconate dehydrogenase: gnD (Prubr_24900). Alternatively: 6-Phospho-D-gluconate + NAD+ <=> D-Ribulose 5-phosphate + CO2 + NADH + H+ (R10221, EC 1.1.1.343). Catalysed by 6-phosphogluconate dehydrogenase: gnD.
(4) D-Ribulose 5-phosphate <=> D-Xylulose 5-phosphate (R01529, EC 5.1.3.1). Catalysed by ribulose-phosphate 3-epimerase: rpe (Prubr_49240).
(5) From the product of step 3: D-Ribulose 5-phosphate <=> D-Ribose 5-phosphate. D-Ribose 5-phosphate <=> D-Ribulose 5-phosphate (R01056, EC 5.3.1.6). Catalysed by ribose 5-phosphate isomerase B: Prubr_08850.
(6) D-Ribose 5-phosphate + D-Xylulose 5-phosphate <=> Sedoheptulose 7-phosphate + D-Glyceraldehyde 3-phosphate. Sedoheptulose 7-phosphate + D-Glyceraldehyde 3-phosphate <=> D-Ribose 5-phosphate + D-Xylulose 5-phosphate (R01641, EC 2.2.1.1). Catalysed by transketolase: tktA (Prubr_02330), Prubr_26340, Prubr_68000.
(7) Sedoheptulose 7-phosphate + D-Glyceraldehyde 3-phosphate <=> D-Erythrose 4-phosphate + D-Fructose 6-phosphate (R08575, EC 2.2.1.2). Catalysed by transaldolase: talA (Prubr_02340).
(8) D-Erythrose 4-phosphate + D-Xylulose 5-phosphate <=> D-Fructose 6-phosphate + D-Glyceraldehyde 3-phosphate. D-Fructose 6-phosphate + D-Glyceraldehyde 3-phosphate <=> D-Erythrose 4-phosphate + D-Xylulose 5-phosphate (R01067, EC 2.2.1.1). Catalysed by transketolase: tktA, Prubr_26340, Prubr_68000.
(9) D-Fructose 6-phosphate <=> alpha-D-Glucose 6-phosphate. alpha-D-Glucose 6-phosphate <=> D-Fructose 6-phosphate (R13199, EC 5.3.1.9). Catalysed by glucose-6-phosphate isomerase: pgi (Prubr_02350); glucose-6-phosphate isomerase, archaeal: pgiA (Prubr_06750); glucose/mannose-6-phosphate isomerase: Prubr_13510.
(10) alpha-D-Glucose 6-phosphate <=> beta-D-Glucose 6-phosphate (R02739, EC 5.3.1.9). Catalysed by glucose-6-phosphate isomerase: pgi; glucose-6-phosphate isomerase, archaeal: pgiA; glucose/mannose-6-phosphate isomerase: Prubr_13510.

## Reaction sequence 2
(1) alpha-D-Glucose => alpha-D-Glucose 6-phosphate. ATP + alpha-D-Glucose <=> ADP + alpha-D-Glucose 6-phosphate (R01786, EC 2.7.1.2). Catalysed by glucokinase: Prubr_04540, Prubr_30720, Prubr_33380, Prubr_38990, glcK (Prubr_47040). Alternatively: Polyphosphate + alpha-D-Glucose <=> Polyphosphate + alpha-D-Glucose 6-phosphate (R02189, EC 2.7.1.63). Catalysed by polyphosphate glucokinase: Prubr_16970, Prubr_49230.
(2) alpha-D-Glucose 6-phosphate <=> D-Fructose 6-phosphate. Reaction R13199 (pgi, pgiA, Prubr_13510), as in step 9 of reaction sequence 1.
(3) D-Fructose 6-phosphate => D-Fructose 1,6-bisphosphate. ATP + D-Fructose 6-phosphate <=> ADP + D-Fructose 1,6-bisphosphate (R00756, EC 2.7.1.11). Catalysed by ATP-dependent phosphofructokinase / diphosphate-dependent phosphofructokinase: pfk (Prubr_04430).
(4) D-Fructose 1,6-bisphosphate <=> Glycerone phosphate + D-Glyceraldehyde 3-phosphate (R01068, EC 4.1.2.13). Catalysed by fructose-bisphosphate aldolase, class II: fbaA (Prubr_06810), fba (Prubr_23610).
(5) Glycerone phosphate <=> D-Glyceraldehyde 3-phosphate. D-Glyceraldehyde 3-phosphate <=> Glycerone phosphate (R01015, EC 5.3.1.1). Catalysed by triosephosphate isomerase (TIM): tpiA (Prubr_02410).
(6) D-Glyceraldehyde 3-phosphate <=> 3-Phospho-D-glyceroyl phosphate. D-Glyceraldehyde 3-phosphate + Orthophosphate + NAD+ <=> 3-Phospho-D-glyceroyl phosphate + NADH + H+ (R01061, EC 1.2.1.12). Catalysed by glyceraldehyde 3-phosphate dehydrogenase (phosphorylating): gapA (Prubr_02430).
(7) 3-Phospho-D-glyceroyl phosphate <=> 3-Phospho-D-glycerate. ATP + 3-Phospho-D-glycerate <=> ADP + 3-Phospho-D-glyceroyl phosphate (R01512, EC 2.7.2.3). Catalysed by phosphoglycerate kinase: pgk (Prubr_02420).
(8) 3-Phospho-D-glycerate <=> 2-Phospho-D-glycerate. 2-Phospho-D-glycerate <=> 3-Phospho-D-glycerate (R01518, EC 5.4.2.11). Catalysed by 2,3-bisphosphoglycerate-dependent phosphoglycerate mutase: gpm_2 (Prubr_31610).
(9) 2-Phospho-D-glycerate <=> Phosphoenolpyruvate. 2-Phospho-D-glycerate <=> Phosphoenolpyruvate + H2O (R00658, EC 4.2.1.11). Catalysed by enolase 1/2/3: eno1 (Prubr_14410).
(10) Phosphoenolpyruvate => Pyruvate. ATP + Pyruvate <=> ADP + Phosphoenolpyruvate (R00200, EC 2.7.1.40). Catalysed by pyruvate kinase: Prubr_03160.

## Reaction sequence 3
(1) Acetyl-CoA + Oxaloacetate <=> Citrate. Citrate + CoA <=> Acetyl-CoA + H2O + Oxaloacetate (R00351, EC 2.3.3.1). Catalysed by citrate synthase: Prubr_20230, Prubr_52830, Prubr_52840, gltA (Prubr_69330).
(2) Citrate => Isocitrate. Citrate <=> cis-Aconitate + H2O (R01325, EC 4.2.1.3). Catalysed by aconitate hydratase A / 2-methylisocitrate dehydratase: Prubr_02000. Then: Isocitrate <=> cis-Aconitate + H2O (R01900, EC 4.2.1.3). Catalysed by aconitate hydratase A / 2-methylisocitrate dehydratase: Prubr_02000. Alternatively: Citrate <=> Isocitrate (R01324, EC 4.2.1.3). Catalysed by aconitate hydratase A / 2-methylisocitrate dehydratase: Prubr_02000.
(3) Isocitrate => 2-Oxoglutarate. Isocitrate + NADP+ <=> Oxalosuccinate + NADPH + H+ (R01899, EC 1.1.1.42). Catalysed by isocitrate dehydrogenase: icd (Prubr_14740). Then: Oxalosuccinate <=> 2-Oxoglutarate + CO2 (R00268, EC 1.1.1.42). Catalysed by isocitrate dehydrogenase: icd. Alternatively: Isocitrate + NADP+ <=> 2-Oxoglutarate + CO2 + NADPH + H+ (R00267, EC 1.1.1.42). Catalysed by isocitrate dehydrogenase: icd.
(4) 2-Oxoglutarate + Enzyme N6-(lipoyl)lysine => [Dihydrolipoyllysine-residue succinyltransferase] S-succinyldihydrolipoyllysine. 2-Oxoglutarate + Thiamin diphosphate <=> 3-Carboxy-1-hydroxypropyl-ThPP + CO2 (R00621, EC 1.2.4.2). Catalysed by multifunctional 2-oxoglutarate metabolism enzyme: kgd (Prubr_35800). Then: 3-Carboxy-1-hydroxypropyl-ThPP + Enzyme N6-(lipoyl)lysine <=> [Dihydrolipoyllysine-residue succinyltransferase] S-succinyldihydrolipoyllysine + Thiamin diphosphate (R03316, EC 1.2.4.2). Catalysed by multifunctional 2-oxoglutarate metabolism enzyme: kgd. Alternatively: 2-Oxoglutarate + Enzyme N6-(lipoyl)lysine <=> [Dihydrolipoyllysine-residue succinyltransferase] S-succinyldihydrolipoyllysine + CO2 (R01700, EC 1.2.4.2). Catalysed by multifunctional 2-oxoglutarate metabolism enzyme: kgd.
(5) [Dihydrolipoyllysine-residue succinyltransferase] S-succinyldihydrolipoyllysine => Succinyl-CoA + Enzyme N6-(dihydrolipoyl)lysine. Succinyl-CoA + Enzyme N6-(dihydrolipoyl)lysine <=> CoA + [Dihydrolipoyllysine-residue succinyltransferase] S-succinyldihydrolipoyllysine (R02570, EC 2.3.1.61). Catalysed by multifunctional 2-oxoglutarate metabolism enzyme: kgd.
(6) Enzyme N6-(dihydrolipoyl)lysine => Enzyme N6-(lipoyl)lysine. Enzyme N6-(dihydrolipoyl)lysine + NAD+ <=> Enzyme N6-(lipoyl)lysine + NADH + H+ (R07618, EC 1.8.1.4). Catalysed by dihydrolipoyl dehydrogenase: pdhD_1 (Prubr_05120).
* Alternative to steps 4-5: 2-Oxoglutarate <=> Succinyl-CoA. 2 Reduced ferredoxin + Succinyl-CoA + CO2 + 2 H+ <=> 2 Oxidized ferredoxin + 2-Oxoglutarate + CoA (R01197, EC 1.2.7.11, 1.2.7.3). Catalysed by 2-oxoglutarate/2-oxoacid ferredoxin oxidoreductase subunit alpha: Prubr_32060; 2-oxoglutarate/2-oxoacid ferredoxin oxidoreductase subunit beta: Prubr_32050.
(7) Succinyl-CoA <=> Succinate. ATP + Succinate + CoA <=> ADP + Orthophosphate + Succinyl-CoA (R00405, EC 6.2.1.5). Catalysed by succinyl-CoA synthetase alpha subunit: Prubr_14840; succinyl-CoA synthetase beta subunit: sucC1 (Prubr_14850).
(8) Succinate <=> Fumarate. Quinone + Succinate <=> Hydroquinone + Fumarate (R02164, EC 1.3.5.1). Catalysed by succinate dehydrogenase flavoprotein subunit: sdhA_1 (Prubr_34650), sdhA_2 (Prubr_47110); succinate dehydrogenase iron-sulfur subunit: Prubr_34640, sdhB (Prubr_47100); succinate dehydrogenase cytochrome b subunit: sdhC (Prubr_47120).
(9) Fumarate <=> (S)-Malate. (S)-Malate <=> Fumarate + H2O (R01082, EC 4.2.1.2). Catalysed by fumarate hydratase, class I: Prubr_30420; fumarate hydratase, class II: fumC (Prubr_30430).
(10) (S)-Malate <=> Oxaloacetate. (S)-Malate + NAD+ <=> Oxaloacetate + NADH + H+ (R00342, EC 1.1.1.37). Catalysed by malate dehydrogenase: mdh (Prubr_14760).

## Reaction sequence 4
(1) Acetyl-CoA + Oxaloacetate <=> Citrate. Reaction R00351 (Prubr_20230, Prubr_52830, Prubr_52840, gltA), as in step 1 of reaction sequence 3.
(2) Citrate => cis-Aconitate. Reaction R01325 (Prubr_02000), as in step 2 of reaction sequence 3.
(3) cis-Aconitate => Isocitrate. Reaction R01900 (Prubr_02000), as in step 2 of reaction sequence 3.
(4) Isocitrate => Glyoxylate. Isocitrate <=> Succinate + Glyoxylate (R00479, EC 4.1.3.1). Catalysed by isocitrate/methylisocitrate lyase: aceA (Prubr_10830).
(5) Acetyl-CoA + Glyoxylate <=> (S)-Malate. (S)-Malate + CoA <=> Acetyl-CoA + H2O + Glyoxylate (R00472, EC 2.3.3.9). Catalysed by malate synthase: aceB (Prubr_10820).
(6) (S)-Malate <=> Oxaloacetate. Reaction R00342 (mdh), as in step 10 of reaction sequence 3.

## Reaction sequence 5
(1) Glycine + Lipoylprotein <=> [Protein]-S8-aminomethyldihydrolipoyllysine + CO2 (R03425, EC 1.4.4.2). Catalysed by glycine cleavage system P protein (glycine dehydrogenase): gcvP (Prubr_61800).
(2) [Protein]-S8-aminomethyldihydrolipoyllysine + Tetrahydrofolate <=> Dihydrolipoylprotein + 5,10-Methylenetetrahydrofolate + Ammonia (R04125, EC 2.1.2.10). Catalysed by glycine cleavage system T protein (aminomethyltransferase): gcvT (Prubr_05090).
(3) Dihydrolipoylprotein => Lipoylprotein. Dihydrolipoylprotein + NAD+ <=> Lipoylprotein + NADH + H+ (R03815, EC 1.8.1.4). Catalysed by dihydrolipoyl dehydrogenase: pdhD_1.
(4) From the substrate of step 2: Glycine + Tetrahydrofolate => Ammonia + 5,10-Methylenetetrahydrofolate. Glycine + Tetrahydrofolate + NAD+ <=> 5,10-Methylenetetrahydrofolate + Ammonia + CO2 + NADH + H+ (R01221, EC 1.4.1.27). Catalysed by glycine cleavage system P protein (glycine dehydrogenase): gcvP; dihydrolipoyl dehydrogenase: pdhD_1; glycine cleavage system T protein (aminomethyltransferase): gcvT; glycine cleavage system H protein: gcvH (Prubr_59570).

## Reaction sequence 6
(1) Acetyl-CoA <=> Acetyl phosphate. Acetyl-CoA + Orthophosphate <=> CoA + Acetyl phosphate (R00230, EC 2.3.1.8). Catalysed by phosphate acetyltransferase: pta (Prubr_35780).
(2) Acetyl phosphate <=> Acetate. ATP + Acetate <=> ADP + Acetyl phosphate (R00315, EC 2.7.2.1). Catalysed by acetate kinase: ackA_1 (Prubr_35770), ackA_2 (Prubr_58930).

## Reaction sequence 7 (genes listed for only part of it)
(1) CO2 + D-Ribulose 1,5-bisphosphate => 3-Phospho-D-glycerate. Reaction R00024. No gene is listed for this step.
(2) 3-Phospho-D-glycerate <=> 3-Phospho-D-glyceroyl phosphate. Reaction R01512 (pgk), as in step 7 of reaction sequence 2.
(3) 3-Phospho-D-glyceroyl phosphate <=> D-Glyceraldehyde 3-phosphate. Reaction R01061 (gapA), as in step 6 of reaction sequence 2.
(4) D-Glyceraldehyde 3-phosphate <=> Glycerone phosphate. Reaction R01015 (tpiA), as in step 5 of reaction sequence 2.
(5) D-Glyceraldehyde 3-phosphate + Glycerone phosphate <=> D-Fructose 1,6-bisphosphate. Reaction R01068 (fbaA, fba), as in step 4 of reaction sequence 2.
(6) D-Fructose 1,6-bisphosphate => D-Fructose 6-phosphate. D-Fructose 1,6-bisphosphate + H2O <=> D-Fructose 6-phosphate + Orthophosphate (R00762, EC 3.1.3.11). Catalysed by fructose-1,6-bisphosphatase II: glpX (Prubr_34370).
(7) D-Fructose 6-phosphate + D-Glyceraldehyde 3-phosphate <=> D-Erythrose 4-phosphate + D-Xylulose 5-phosphate. Reaction R01067 (tktA, Prubr_26340, Prubr_68000), as in step 8 of reaction sequence 1.
(8) D-Erythrose 4-phosphate + Glycerone phosphate => Sedoheptulose 1,7-bisphosphate. Sedoheptulose 1,7-bisphosphate <=> Glycerone phosphate + D-Erythrose 4-phosphate (R01829, EC 4.1.2.13). Catalysed by fructose-bisphosphate aldolase, class II: fbaA, fba.
(9) From the product of step 7: D-Erythrose 4-phosphate + D-Fructose 6-phosphate <=> Sedoheptulose 7-phosphate + D-Glyceraldehyde 3-phosphate. Reaction R08575 (talA), as in step 7 of reaction sequence 1.
(10) From the product of step 8: Sedoheptulose 1,7-bisphosphate => Sedoheptulose 7-phosphate. Reaction R01845. No gene is listed for this step.
(11) Sedoheptulose 7-phosphate + D-Glyceraldehyde 3-phosphate <=> D-Ribose 5-phosphate + D-Xylulose 5-phosphate. Reaction R01641 (tktA, Prubr_26340, Prubr_68000), as in step 6 of reaction sequence 1.
(12) D-Ribose 5-phosphate <=> D-Ribulose 5-phosphate. Reaction R01056 (Prubr_08850), as in step 5 of reaction sequence 1.
(13) From the product of step 11: D-Xylulose 5-phosphate <=> D-Ribulose 5-phosphate. Reaction R01529 (rpe), as in step 4 of reaction sequence 1.
(14) D-Ribulose 5-phosphate => D-Ribulose 1,5-bisphosphate. Reaction R01523. No gene is listed for this step.

## Reaction sequence 8 (genes listed for only part of it)
(1) Acetyl-CoA <=> Pyruvate. 2 Reduced ferredoxin + Acetyl-CoA + CO2 + 2 H+ <=> 2 Oxidized ferredoxin + Pyruvate + CoA (R01196, EC 1.2.7.11). Catalysed by 2-oxoglutarate/2-oxoacid ferredoxin oxidoreductase subunit alpha: Prubr_32060; 2-oxoglutarate/2-oxoacid ferredoxin oxidoreductase subunit beta: Prubr_32050.
(2) Pyruvate => Phosphoenolpyruvate. ATP + Pyruvate + H2O <=> AMP + Phosphoenolpyruvate + Orthophosphate (R00199, EC 2.7.9.2). Catalysed by pyruvate, water dikinase: Prubr_73170. Alternatively: ATP + Pyruvate + Orthophosphate <=> AMP + Phosphoenolpyruvate + Diphosphate (R00206, EC 2.7.9.1). Catalysed by pyruvate, orthophosphate dikinase: Prubr_07690.
(3) Phosphoenolpyruvate => Oxaloacetate. Orthophosphate + Oxaloacetate <=> H2O + Phosphoenolpyruvate + CO2 (R00345, EC 4.1.1.31). Catalysed by phosphoenolpyruvate carboxylase: ppc (Prubr_14510).
(4) Oxaloacetate <=> (S)-Malate. Reaction R00342 (mdh), as in step 10 of reaction sequence 3.
(5) (S)-Malate <=> Fumarate. Reaction R01082 (Prubr_30420, fumC), as in step 9 of reaction sequence 3.
(6) Fumarate <=> Succinate. Reaction R02164 (sdhA_1, sdhA_2, Prubr_34640, sdhB, sdhC), as in step 8 of reaction sequence 3.
(7) Succinate <=> Succinyl-CoA. Reaction R00405 (Prubr_14840, sucC1), as in step 7 of reaction sequence 3.
(8) Succinyl-CoA <=> 2-Oxoglutarate. Reaction R01197 (Prubr_32060, Prubr_32050), as in the alternative to steps 4-5 of reaction sequence 3.
(9) 2-Oxoglutarate <=> Isocitrate. Reaction R00267 (icd), as in step 3 of reaction sequence 3.
(10) Isocitrate => cis-Aconitate. Reaction R01900 (Prubr_02000), as in step 2 of reaction sequence 3.
(11) cis-Aconitate => Citrate. Reaction R01325 (Prubr_02000), as in step 2 of reaction sequence 3.
(12) Citrate => (3S)-Citryl-CoA. Reaction R01322. No gene is listed for this step.
(13) (3S)-Citryl-CoA => Oxaloacetate + Acetyl-CoA. Reaction R00354. No gene is listed for this step.

## Reaction sequence 9 (genes listed for only part of it)
(1) D-Gluconic acid => 2-Dehydro-3-deoxy-D-gluconate. Reaction R01538. No gene is listed for this step.
(2) 2-Dehydro-3-deoxy-D-gluconate => 2-Dehydro-3-deoxy-6-phospho-D-gluconate. ATP + 2-Dehydro-3-deoxy-D-gluconate <=> ADP + 2-Dehydro-3-deoxy-6-phospho-D-gluconate (R01541, EC 2.7.1.45). Catalysed by 2-dehydro-3-deoxygluconokinase: Prubr_12380, Prubr_67180.
(3) 2-Dehydro-3-deoxy-6-phospho-D-gluconate <=> D-Glyceraldehyde 3-phosphate + Pyruvate (R05605, EC 4.1.2.14). Catalysed by 2-dehydro-3-deoxyphosphogluconate aldolase / (4S)-4-hydroxy-2-oxoglutarate aldolase: Prubr_12390, Prubr_67190.
(4) D-Glyceraldehyde 3-phosphate <=> 3-Phospho-D-glyceroyl phosphate. Reaction R01061 (gapA), as in step 6 of reaction sequence 2.
(5) 3-Phospho-D-glyceroyl phosphate <=> 3-Phospho-D-glycerate. Reaction R01512 (pgk), as in step 7 of reaction sequence 2.

## Reaction sequence 10
(1) Propanoyl-CoA => (S)-Methylmalonyl-CoA. ATP + Propanoyl-CoA + HCO3- <=> ADP + Orthophosphate + (S)-Methylmalonyl-CoA (R01859, EC 6.4.1.3). Catalysed by acetyl-CoA/propionyl-CoA/long-chain acyl-CoA carboxylase, biotin carboxylase, biotin carboxyl carrier protein: Prubr_34060; propionyl-CoA/long-chain acyl-CoA carboxylase carboxyl transferase subunit: Prubr_34160.
(2) (S)-Methylmalonyl-CoA => (R)-Methylmalonyl-CoA. (R)-Methylmalonyl-CoA <=> (S)-Methylmalonyl-CoA (R02765, EC 5.1.99.1). Catalysed by methylmalonyl-CoA/ethylmalonyl-CoA epimerase: mce (Prubr_38240).
(3) (R)-Methylmalonyl-CoA <=> Succinyl-CoA (R00833, EC 5.4.99.2). Catalysed by methylmalonyl-CoA mutase: Prubr_56190, Prubr_56200, Prubr_56210.

## Reaction sequence 11 (genes listed for only part of it)
(1) 3-Phospho-D-glycerate => 3-Phosphonooxypyruvate. 3-Phospho-D-glycerate + NAD+ <=> 3-Phosphonooxypyruvate + NADH + H+ (R01513, EC 1.1.1.95). Catalysed by D-3-phosphoglycerate dehydrogenase / 2-oxoglutarate reductase: Prubr_06820, Prubr_39080.
(2) 3-Phosphonooxypyruvate => O-Phospho-L-serine. O-Phospho-L-serine + 2-Oxoglutarate <=> 3-Phosphonooxypyruvate + L-Glutamate (R04173, EC 2.6.1.52). Catalysed by phosphoserine aminotransferase: serC (Prubr_20240).
(3) O-Phospho-L-serine => L-Serine. Reaction R00582. No gene is listed for this step.

## Further reactions
* Acetyl-CoA => Malonyl-CoA. ATP + Acetyl-CoA + HCO3- <=> ADP + Orthophosphate + Malonyl-CoA (R00742, EC 6.4.1.2). Catalysed by acetyl-CoA carboxylase, biotin carboxylase subunit: Prubr_24650, Prubr_24660; acetyl-CoA carboxylase biotin carboxyl carrier protein: Prubr_35530; acetyl-CoA/propionyl-CoA/long-chain acyl-CoA carboxylase, biotin carboxylase, biotin carboxyl carrier protein: Prubr_34060.
* 3-Hydroxypropionyl-CoA => Propenoyl-CoA. 3-Hydroxypropionyl-CoA <=> Propenoyl-CoA + H2O (R03045, EC 4.2.1.17). Catalysed by 3-hydroxyacyl-CoA dehydrogenase / enoyl-CoA hydratase / 3-hydroxybutyryl-CoA epimerase: Prubr_74230.
* Crotonoyl-CoA <=> (S)-3-Hydroxybutanoyl-CoA. (S)-3-Hydroxybutanoyl-CoA <=> Crotonoyl-CoA + H2O (R03026, EC 4.2.1.150, 4.2.1.17). Catalysed by short-chain-enoyl-CoA hydratase: Prubr_23200, Prubr_50180; 3-hydroxyacyl-CoA dehydrogenase / enoyl-CoA hydratase / 3-hydroxybutyryl-CoA epimerase: Prubr_74230.
* (S)-3-Hydroxybutanoyl-CoA <=> Acetoacetyl-CoA. (S)-3-Hydroxybutanoyl-CoA + NAD+ <=> Acetoacetyl-CoA + NADH + H+ (R01975, EC 1.1.1.35). Catalysed by 3-hydroxyacyl-CoA dehydrogenase / enoyl-CoA hydratase / 3-hydroxybutyryl-CoA epimerase: Prubr_74230.
* Acetoacetyl-CoA <=> Acetyl-CoA. 2 Acetyl-CoA <=> CoA + Acetoacetyl-CoA (R00238, EC 2.3.1.9). Catalysed by acetyl-CoA C-acetyltransferase: Prubr_14190, atoB (Prubr_23460), Prubr_38250, Prubr_52060, Prubr_74240.
* (2S)-Ethylmalonyl-CoA <=> (2R)-Ethylmalonyl-CoA (R09979, EC 5.1.99.1). Catalysed by methylmalonyl-CoA/ethylmalonyl-CoA epimerase: mce.
* Glycine => L-Serine. 5,10-Methylenetetrahydrofolate + Glycine + H2O <=> Tetrahydrofolate + L-Serine (R00945, EC 2.1.2.1). Catalysed by glycine hydroxymethyltransferase: glyA_1 (Prubr_37630), glyA_2 (Prubr_52530), glyA_3 (Prubr_57850).
* (S)-Malate <=> Pyruvate. (S)-Malate + NAD+ <=> Pyruvate + CO2 + NADH + H+ (R00214, EC 1.1.1.38). Catalysed by malate dehydrogenase (oxaloacetate-decarboxylating): Prubr_35710, sfcA (Prubr_41480).
* 5,10-Methylenetetrahydromethanopterin => 5-Methyl-5,6,7,8-tetrahydromethanopterin. 5,10-Methylenetetrahydromethanopterin + Reduced coenzyme F420 <=> 5-Methyl-5,6,7,8-tetrahydromethanopterin + Coenzyme F420 (R04464, EC 1.5.98.2). Catalysed by 5,10-methylenetetrahydromethanopterin reductase: hmd_1 (Prubr_38560), Prubr_57330, Prubr_59130.
* Acetate => Acetyl-CoA. ATP + Acetate + CoA <=> AMP + Diphosphate + Acetyl-CoA (R00235, EC 6.2.1.1). Catalysed by acetyl-CoA synthetase: acsA_2 (Prubr_21700), Prubr_58670.
* 10-Formyltetrahydrofolate => 5,10-Methenyltetrahydrofolate. 5,10-Methenyltetrahydrofolate + H2O <=> 10-Formyltetrahydrofolate + H+ (R01655, EC 3.5.4.9). Catalysed by methylenetetrahydrofolate dehydrogenase (NADP+) / methenyltetrahydrofolate cyclohydrolase: folD_1 (Prubr_14780), folD_2 (Prubr_68850), Prubr_69550.
* 5,10-Methenyltetrahydrofolate => 5,10-Methylenetetrahydrofolate. 5,10-Methylenetetrahydrofolate + NADP+ <=> 5,10-Methenyltetrahydrofolate + NADPH (R01220, EC 1.5.1.5). Catalysed by methylenetetrahydrofolate dehydrogenase (NADP+) / methenyltetrahydrofolate cyclohydrolase: folD_1, folD_2, Prubr_69550.
* 5,10-Methylenetetrahydrofolate => 5-Methyltetrahydrofolate. 5-Methyltetrahydrofolate + NAD+ <=> 5,10-Methylenetetrahydrofolate + NADH + H+ (R07168, EC 1.5.1.54). Catalysed by methylenetetrahydrofolate reductase (NADH): metF (Prubr_04220).
* 3-Oxopropanoate => Acetyl-CoA. 3-Oxopropanoate + CoA + NAD+ <=> Acetyl-CoA + CO2 + NADH + H+ (R00705, EC 1.2.1.18, 1.2.1.27). Catalysed by malonate-semialdehyde dehydrogenase (acetylating) / methylmalonate-semialdehyde dehydrogenase: mmsA (Prubr_01360).
* 3-Oxopropanoate => Acetyl-CoA. 3-Oxopropanoate + CoA + NADP+ <=> Acetyl-CoA + CO2 + NADPH + H+ (R00706, EC 1.2.1.18). Catalysed by malonate-semialdehyde dehydrogenase (acetylating) / methylmalonate-semialdehyde dehydrogenase: mmsA.
* D-Ribose 5-phosphate <=> 5-Phospho-alpha-D-ribose 1-diphosphate. ATP + D-Ribose 5-phosphate <=> AMP + 5-Phospho-alpha-D-ribose 1-diphosphate (R01049, EC 2.7.6.1). Catalysed by ribose-phosphate pyrophosphokinase: prsA (Prubr_33050).
* L-Glutamate => L-threo-3-Methylaspartate. L-threo-3-Methylaspartate <=> L-Glutamate (R00262, EC 5.4.99.1). Catalysed by methylaspartate mutase sigma subunit: Prubr_63440; methylaspartate mutase epsilon subunit: Prubr_63420.
* (Z)-But-2-ene-1,2,3-tricarboxylate <=> (2S,3R)-3-Hydroxybutane-1,2,3-tricarboxylate. (2S,3R)-3-Hydroxybutane-1,2,3-tricarboxylate <=> (Z)-But-2-ene-1,2,3-tricarboxylate + H2O (R04425, EC 4.2.1.99). Catalysed by aconitate hydratase A / 2-methylisocitrate dehydratase: Prubr_02000.
* Pyruvate => Acetyl-CoA. Pyruvate + CoA + NAD+ <=> Acetyl-CoA + CO2 + NADH + H+ (R00209, EC 1.2.1.104). Catalysed by pyruvate dehydrogenase E1 component: aceE (Prubr_05930), Prubr_46500; dihydrolipoyl dehydrogenase: pdhD_1; pyruvate dehydrogenase E2 component (dihydrolipoyllysine-residue acetyltransferase): Prubr_05130.
* (S)-3-Hydroxybutanoyl-CoA <=> Acetoacetyl-CoA. (S)-3-Hydroxybutanoyl-CoA + NADP+ <=> Acetoacetyl-CoA + NADPH + H+ (R01976, EC 1.1.1.157). Catalysed by 3-hydroxybutyryl-CoA dehydrogenase: Prubr_23210, Prubr_37790, paaH (Prubr_37920), Prubr_50200, Prubr_50210, Prubr_50280.
* 2-Oxoglutarate => Succinyl-CoA. 2-Oxoglutarate + CoA + NAD+ <=> Succinyl-CoA + CO2 + NADH + H+ (R08549, EC 1.2.1.105). Catalysed by dihydrolipoyl dehydrogenase: pdhD_1; multifunctional 2-oxoglutarate metabolism enzyme: kgd.
* alpha-D-Glucose 6-phosphate <=> beta-D-Fructose 6-phosphate (R02740, EC 5.3.1.9). Catalysed by glucose-6-phosphate isomerase: pgi; glucose-6-phosphate isomerase, archaeal: pgiA; glucose/mannose-6-phosphate isomerase: Prubr_13510.
* L-Serine => Ammonia + Pyruvate. L-Serine <=> Pyruvate + Ammonia (R00220, EC 4.3.1.17, 4.3.1.19). Catalysed by L-serine dehydratase: sdaA (Prubr_20120); threonine dehydratase: Prubr_14050, Prubr_51190.
* D-Gluconic acid => 6-Phospho-D-gluconate. ATP + D-Gluconic acid <=> ADP + 6-Phospho-D-gluconate (R01737, EC 2.7.1.12). Catalysed by gluconokinase: Prubr_67160; gluconokinase: Prubr_00860.
* Formaldehyde => Formate. Formaldehyde + NAD+ + H2O <=> Formate + NADH + H+ (R00604, EC 1.2.1.46). Catalysed by glutathione-independent formaldehyde dehydrogenase: Prubr_57710.

## Other genes on the map
* gdh (Prubr_16460): threonine dehydrogenase [K22969; EC 1.1.1.47]

The pathway described above: Carbon metabolism - Polymorphospora rubra
KEGG pathway pry01200
Class: Pathway map

## Modules complete in this genome
* Citrate cycle, first carbon oxidation, oxaloacetate => 2-oxoglutarate (M00010)
* Citrate cycle, second carbon oxidation, 2-oxoglutarate => oxaloacetate (M00011)
* Glyoxylate cycle (M00012)
* Glycolysis, core module involving three-carbon compounds (M00002)
* Pentose phosphate pathway (Pentose phosphate cycle) (M00004)
* PRPP biosynthesis, ribose-5P => PRPP (M00005)
* Pentose phosphate pathway, oxidative phase, glucose-6P => ribulose-5P (M00006)
* Glycolysis (Embden-Meyerhof pathway), glucose => pyruvate (M00001)
* Pentose phosphate pathway, non-oxidative phase, fructose-6P => ribose-5P (M00007)
* Citrate cycle (TCA cycle, Krebs cycle) (M00009)
* Glycine cleavage system (M00621)
* Phosphate acetyltransferase-acetate kinase pathway, acetyl-CoA => acetate (M00579)
* CAM (Crassulacean acid metabolism), dark (M00168)
* Pyruvate oxidation, pyruvate => acetyl-CoA (M00307)
